Folate metabolism in Streptococcus oralis SK255
Subsystem of AGORA2 Streptococcus oralis SK255, a genome-scale metabolic model of Streptococcus oralis SK255, version 2.01. It holds 26 reactions and 29 genes.

- chorismate + L-glutamine => 4-amino-4-deoxychorismate + L-glutamate in the cytosol. 4-amino-4-deoxychorismate synthase (EC 2.6.1.85), encoded by 1005704.3.134_22.peg or 1005704.3.1938_21.peg.
- 4-amino-4-deoxychorismate => 4-Aminobenzoate + H+ + Pyruvate in the cytosol. 4-aminobenzoate synthase (EC 4.1.3.38), encoded by 1005704.3.134_22.peg.
- 2-Amino-4-hydroxy-6-hydroxymethyl-7,8-dihydropteridine + 4-Aminobenzoate => Dihydropteroate + H2O in the cytosol. dihydropteroate synthase (EC 2.5.1.15), encoded by (WP_025171721.1 or HMPREF9968_RS06280) or WP_000769890.1.
- ATP + Dihydropteroate + L-glutamate => ADP + 7,8-Dihydrofolate + H+ + phosphate in the cytosol. dihydrofolate synthase (EC 6.3.2.12), encoded by 1005704.3.612_11_19.peg or 1005704.3.888_11_19.peg.
- 7,8-Dihydrofolate + NADP+ <=> Folate + NADPH in the cytosol. dihydrofolate reductase (EC 1.5.1.3), encoded by WP_000162313.1 or HMPREF9968_RS06640.
- 7,8-Dihydrofolate + H+ + NADPH <=> NADP+ + 5,6,7,8-Tetrahydrofolate in the cytosol. Dihydrofolate Reductase (EC 1.5.1.3), encoded by 1005704.3.671_12.peg.
- 5-formyltetrahydrofolate(2-) + L-glutamate <=> H+ + N-Formyl-L-glutamate + 5,6,7,8-Tetrahydrofolate in the cytosol. 5-Formyltetrahydrofolate:L-glutamate N-formiminotransferase, encoded by WP_000163659.1 or HMPREF9968_RS05655.
- ATP + L-glutamate + 5,6,7,8-Tetrahydrofolate => ADP + H+ + phosphate + Tetrahydrofolyl-[Glu](2) in the cytosol. TetrahydrofolateL-glutamate gamma-ligase (ADP-forming) (EC 6.3.2.17), encoded by 1005704.3.612_11_19.peg or 1005704.3.888_11_19.peg.
- ATP + Formate + 5,6,7,8-Tetrahydrofolate => 10-Formyltetrahydrofolate + ADP + phosphate in the cytosol. Formate-Tetrahydrofolate Ligase (EC 6.3.2.17), encoded by HMPREF9968_RS12530 or WP_000845248.1.
- 10-Formyltetrahydrofolate + ATP + 4 L-glutamate => 10-formyltetrahydrofolate-[Glu](5) + ADP + 3 H2O + H+ + phosphate in the cytosol. Folylpolyglutamate Synthetase (10Fthf) (EC 6.3.2.17), encoded by (HMPREF9968_RS07715 or WP_000461521.1 or WP_001002847.1 or HMPREF9968_RS06275) and (HMPREF9968_RS07715 or HMPREF9968_RS06275).
- H2O + 5,10-Methenyltetrahydrofolate <=> 10-Formyltetrahydrofolate + H+ in the cytosol. Methenyltetrahydrofolate Cyclohydrolase (EC 3.5.4.9), encoded by (HMPREF9968_RS12530 or WP_000845248.1) or (HMPREF9968_RS07405 and HMPREF9968_RS07405).
- 5-Formiminotetrahydrofolate + L-glutamate <=> N-Formimidoyl-L-glutamate + H+ + 5,6,7,8-Tetrahydrofolate in the cytosol. Glutamate formiminotransferase (EC 2.1.2.5) @ Glutamate formyltransferase, encoded by HMPREF9968_RS05655 or WP_000163659.1.
- Glycine + NAD+ + 5,6,7,8-Tetrahydrofolate => CO2 + 5,10-Methylenetetrahydrofolate + NADH + Ammonium in the cytosol. Glycine Cleavage System (EC 2.1.2.10), encoded by HMPREF9968_RS12670 or WP_000717476.1.
- 5-Methyltetrahydrofolate + NADP+ <=> 2 H+ + 5,10-Methylenetetrahydrofolate + NADPH in the cytosol. methylenetetrahydrofolate reductase NADPH2 (EC 1.5.1.20), encoded by HMPREF9968_RS05285.
- 5,10-Methylenetetrahydrofolate + NADP+ <=> 5,10-Methenyltetrahydrofolate + NADPH in the cytosol. Methylenetetrahydrofolate Dehydrogenase (NADP) (EC 1.5.1.5), encoded by HMPREF9968_RS07405 and HMPREF9968_RS07405.
- 5-formyltetrahydrofolate(2-) + H+ <=> H2O + 5,10-Methenyltetrahydrofolate in the cytosol. aminomethyltransferase, encoded by HMPREF9968_RS12670 or WP_000717476.1.
- N2-Formyl-N1-(5-phospho-D-ribosyl)glycinamide + 2 H+ + 5,6,7,8-Tetrahydrofolate <=> N1-(5-Phospho-D-ribosyl)glycinamide + H2O + 5,10-Methenyltetrahydrofolate in the cytosol. rxn03005, encoded by HMPREF9968_RS12670 or WP_000717476.1.
- 2-Amino-4-hydroxy-6-hydroxymethyl-7,8-dihydropteridine diphosphate + 4-Aminobenzoate => Dihydropteroate + Diphosphate in the cytosol. dihydropteroate synthase (EC 2.5.1.15), encoded by 1005704.3.613.peg.
- meso-2,6-Diaminoheptanedioate + H2O + NADP+ <=> H+ + L-2-Amino-6-oxopimelate + NADPH + Ammonium in the cytosol. Meso-diaminopimelate D-dehydrogenase (EC 1.4.1.16), encoded by 1005704.3.588.peg.
- Dihydroneopterin => 2-Amino-4-hydroxy-6-hydroxymethyl-7,8-dihydropteridine + glycolaldehyde in the cytosol. dihydroneopterin aldolase (EC 4.1.2.25), encoded by 1005704.3.610_7.peg.
- 2-Amino-4-hydroxy-6-hydroxymethyl-7,8-dihydropteridine + ATP => 2-Amino-4-hydroxy-6-hydroxymethyl-7,8-dihydropteridine diphosphate + AMP + H+ in the cytosol. 2-amino-4-hydroxy-6-hydroxymethyldihydropteridine diphosphokinase (EC 2.7.6.3), encoded by 1005704.3.610_7.peg.
- 5-formyltetrahydrofolate(2-) + ATP => ADP + 5,10-Methenyltetrahydrofolate + phosphate in the cytosol. 5-Formethyltetrahydrofolate Cyclo-Ligase (EC 6.3.3.2), encoded by (HMPREF9968_RS11100 or WP_000837576.1) or WP_002876201.1.
- GTP + H2O => Formamidopyrimidine nucleoside triphosphate in the cytosol. GTP 7, 8-8, 9-Dihydrolase (EC 3.5.4.16), encoded by HMPREF9968_RS06270.
- Formamidopyrimidine nucleoside triphosphate + H2O => 2,5-Diaminopyrimidine nucleoside triphosphate + Formate + H+ in the cytosol. Formamidopyrimidine Nucleoside Triphosphate 7, 8-8, 9-Dihydrolase (EC 3.5.4.16), encoded by HMPREF9968_RS06270.
- 2,5-Diaminopyrimidine nucleoside triphosphate => 2,5-Diamino-6-(5-triphosphoryl-3,4-trihydroxy-2-oxopentyl)- amino-4-oxopyrimidine in the cytosol. GTP 7, 8-8, 9-Dihydrolase (EC 3.5.4.16), encoded by HMPREF9968_RS06270.
- 7,8-dihydroneopterin 3-triphosphate(4-) + H2O => 2,5-Diamino-6-(5-triphosphoryl-3,4-trihydroxy-2-oxopentyl)- amino-4-oxopyrimidine in the cytosol. 2-Amino-4-Hydroxy-6- (Erythro-1, 2, 3-Trihydroxypropyl) Dihydropteridine Triphosphate 7, 8-8, 9-Dihydrolase (EC 3.5.4.16), encoded by HMPREF9968_RS06270.

Genes: WP_000163659.1, HMPREF9968_RS05655, 1005704.3.134_22.peg, 1005704.3.1938_21.peg, 1005704.3.588.peg, WP_000162313.1, HMPREF9968_RS06640, 1005704.3.671_12.peg, 1005704.3.612_11_19.peg, 1005704.3.888_11_19.peg, 1005704.3.610_7.peg, WP_025171721.1, HMPREF9968_RS06280, WP_000769890.1, 1005704.3.613.peg, HMPREF9968_RS12670, WP_000717476.1, HMPREF9968_RS07715, WP_000461521.1, WP_001002847.1, HMPREF9968_RS06275, HMPREF9968_RS11100, WP_000837576.1, WP_002876201.1, HMPREF9968_RS12530, WP_000845248.1, HMPREF9968_RS05285, HMPREF9968_RS07405, HMPREF9968_RS06270